Fatty acid oxidation in Streptococcus agalactiae CCUG 44140
Subsystem of AGORA2 Streptococcus agalactiae CCUG 44140, a genome-scale metabolic model of Streptococcus agalactiae CCUG 44140, version 2.01. It holds 11 reactions and 11 genes.

1. acetyl-CoA C-acyltransferase (butanoyl-CoA) (r) (ACACT2r), EC 2.3.1.16
   Acetyl-CoA + Butanoyl-CoA <=> 3-Oxohexanoyl-CoA + CoA  (cytosol)
   Genes: SAG0073_RS118670 or (WP_000796105.1 or SAG0073_RS118670)

2. acetyl-CoA C-acyltransferase (hexanoyl-CoA) (r) (ACACT3r), EC 2.3.1.16
   Acetyl-CoA + Hexanoyl-CoA (n-C6:0CoA) <=> 3-Oxooctanoyl-CoA + CoA  (cytosol)
   Genes: SAG0073_RS118670

3. acetyl-CoA C-acyltransferase (octanoyl-CoA) (r) (ACACT4r), EC 2.3.1.16
   Acetyl-CoA + Octanoyl-CoA (n-C8:0CoA) <=> 3-Oxodecanoyl-CoA + CoA  (cytosol)
   Genes: SAG0073_RS118670

4. acetyl-CoA C-acyltransferase (decanoyl-CoA) (r) (ACACT5r), EC 2.3.1.16
   Acetyl-CoA + Decanoyl-CoA (n-C10:0CoA) <=> 3-Oxododecanoyl-CoA + CoA  (cytosol)
   Genes: SAG0073_RS118670

5. acetyl-CoA C-acyltransferase (dodecanoyl-CoA) (r) (ACACT6r), EC 2.3.1.16
   Acetyl-CoA + Dodecanoyl-CoA (n-C12:0CoA) <=> 3-Oxotetradecanoyl-CoA + CoA  (cytosol)
   Genes: SAG0073_RS118670

6. acetyl-CoA C-acyltransferase (tetradecanoyl-CoA) (r) (ACACT7r), EC 2.3.1.16
   Acetyl-CoA + Tetradecanoyl-CoA (n-C14:0CoA) <=> 3-oxopalmitoyl-CoA(4-) + CoA  (cytosol)
   Genes: SAG0073_RS118670

7. Acetyl Coenzyme A Acp Transacylase (ACOATA), EC 2.3.1.38
   acyl carrier protein + Acetyl-CoA <=> Acetyl-ACP + CoA  (cytosol)
   Genes: (SAG0073_RS112845 or SAG0073_RS119195) and SAG0073_RS119170

8. (3S)-3-Hydroxyacyl-CoA:NAD+ oxidoreductase (HACLCOAOR)
   (S)-3-Hydroxyacyl-CoA + NAD+ <=> 3-Oxoacyl-CoA + H+ + NADH  (cytosol)
   Genes: SAG0073_RS116490

9. (S)-3-Hydroxybutanoyl-CoA:NADP+ oxidoreductase (HBCOAOR)
   3-Hydroxybutanoyl-CoA + NADP+ <=> Acetoacetyl-CoA + 2 H+ + NADPH  (cytosol)
   Genes: WP_000153115.1 or SAG0073_RS116490

10. Malonyl Coenzyme A-Acp Transacylase (MCOATA), EC 2.3.1.85
   acyl carrier protein + Malonyl-CoA <=> CoA + Malonyl-[acyl-carrier protein]  (cytosol)
   Genes: SAG0073_RS119185 or fabD

11. Palmitoyl-CoA:retinol O-acyltransferase (PCOAAT)
   O2 + Palmitoyl-CoA (n-C16:0CoA) + All-trans-Retinol => Retinyl Palmitate + CoA + H2O  (cytosol)
   Genes: SAG0073_RS119990 or WP_032455382.1

Genes: SAG0073_RS118670, WP_000796105.1, SAG0073_RS112845, SAG0073_RS119195, SAG0073_RS119170, SAG0073_RS116490, WP_000153115.1, SAG0073_RS119185, fabD, SAG0073_RS119990, WP_032455382.1